One subsystem of AGORA2 Escherichia coli PA19, a genome-scale metabolic model of Escherichia coli PA19, version 2.01: 8 reactions and 7 genes.

- (S)-3-hydroxybutanoyl-CoA(4-) <-> (R)-3-hydroxybutanoyl-CoA(4-) in the cytosol. (S)-3-Hydroxybutanoyl-coa[c] 3-epimerase (EC 5.1.2.3), encoded by BB98_RS10490 or BB98_RS02610.
- Acetoacetyl-CoA + Acetate <-> Acetoacetate + Acetyl-CoA in the cytosol. Acetyl-CoA:acetoacetyl-CoA transferase, reversible (EC 2.8.3.8), encoded by BB98_RS14155 and BB98_RS14155.
- Acetate + Butanoyl-CoA <-> Acetyl-CoA + Butyrate in the cytosol. Acetyl-CoA:butyrate-CoA transferase, reversible (EC 2.8.3.8), encoded by BB98_RS14155 and BB98_RS14155.
- Flavin adenine dinucleotide oxidized + glutaryl-CoA(5-) + proton -> crotonoyl-CoA(4-) + Carbon dioxide + Flavin adenine dinucleotide reduced in the cytosol. glutaryl-CoA dehydrogenase (EC 1.3.8.6), no gene assigned.
- crotonoyl-CoA(4-) + proton + Nicotinamide adenine dinucleotide - reduced <-> Butanoyl-CoA + Nicotinamide adenine dinucleotide in the cytosol. acyl-CoA dehydrogenase (butanoyl-CoA) (EC 1.3.8.1), encoded by BB98_RS22110.
- D-Malate + Nicotinamide adenine dinucleotide -> Carbon dioxide + Nicotinamide adenine dinucleotide - reduced + Pyruvate in the cytosol. malate decarboxylating oxidoreductase (decarboxylating) (EC 1.1.1.83), encoded by BB98_RS13615 and BB98_RS13615.
- Water + Nicotinamide adenine dinucleotide + Succinic semialdehyde <-> 2 proton + Nicotinamide adenine dinucleotide - reduced + Succinate in the cytosol. succinate-semialdehyde dehydrogenase (NAD), reversible (EC 1.2.1.16, 1.2.1.24), encoded by BB98_RS15085.
- Water + Nicotinamide adenine dinucleotide phosphate + Succinic semialdehyde <-> 2 proton + Nicotinamide adenine dinucleotide phosphate - reduced + Succinate in the cytosol. succinate-semialdehyde dehydrogenase (NADP), reversible (EC 1.2.1.16), encoded by BB98_RS08910.

Subsystem: Butanoate metabolism